AGORA2 Enterococcus faecalis ERV62: Lysine metabolism
Organism: Enterococcus faecalis ERV62
9 reactions and 14 genes.

- N2-Acetyl-L-aminoadipyl-delta-phosphate + Nicotinamide adenine dinucleotide phosphate - reduced -> N2-Acetyl-L-aminoadipate semialdehyde + Nicotinamide adenine dinucleotide phosphate + hydrogenphosphate in the cytosol. Lysine biosynthesis AAA pathway 2/AcetylCoA to Lysine, encoded by HMPREF1335_RS11650 or WP_002382160.1. MetaNetX MNXR22677.
- Water + Lysopine + Nicotinamide adenine dinucleotide phosphate <-> proton + L-lysine + Nicotinamide adenine dinucleotide phosphate - reduced + Pyruvate in the cytosol. N2-(D-1-carboxylethyl)-L-lysine:NADP+ oxidoreductase (L-lysine-forming), encoded by HMPREF1335_RS10735 or WP_002382757.1 or HMPREF1335_RS09165 or WP_002383380.1.
- proton + L-lysine -> 1,5-Diaminopentane + Carbon dioxide in the cytosol. lysine decarboxylase (EC 4.1.1.18), no gene assigned. MetaNetX MNXR3346.
- L-Aspartate 4-semialdehyde + Pyruvate <-> 4-hydroxy-tetrahydrodipicolinate + Water + proton in the cytosol. 4-hydroxy-tetrahydrodipicolinate synthase, encoded by 1134792.3.1547.peg or 1134792.3.3045.peg.
- 4-hydroxy-tetrahydrodipicolinate + proton + Nicotinamide adenine dinucleotide - reduced <-> Water + Nicotinamide adenine dinucleotide + 2,3,4,5-Tetrahydrodipicolinate in the cytosol. 4-hydroxy-tetrahydrodipicolinate reductase, encoded by 1134792.3.604.peg.
- L-glutamate + Water + proton + 2,3,4,5-Tetrahydrodipicolinate -> LL-2,6-Diaminoheptanedioate + 2-Oxoglutarate in the cytosol. L,L-diaminopimelate aminotransferase (irreversible), encoded by 1134792.3.1498.peg.
- LL-2,6-Diaminoheptanedioate <-> meso-2,6-Diaminoheptanedioate in the cytosol. diaminopimelate epimerase (EC 5.1.1.7), encoded by WP_002361202.1 or HMPREF1335_RS13075. MetaNetX MNXR1432.
- 2-Oxoglutarate + N6-Acetyl-LL-2,6-diaminoheptanedioate <-> N Acetyl L 2 amino 6 oxopimelate + L-glutamate in the cytosol. Acetyl-L,L-diaminopimelate aminotransferase (EC 2.6.1.-), encoded by 1134792.3.1499.peg. MetaNetX MNXR36038.
- Water + N6-Acetyl-LL-2,6-diaminoheptanedioate -> LL-2,6-Diaminoheptanedioate + Acetate in the cytosol. N-acetyl-L,L-diaminopimelate deacetylase irreversible, encoded by 1134792.3.1812_17.peg.

Genes: 1134792.3.1498.peg, 1134792.3.604.peg, 1134792.3.1547.peg, 1134792.3.3045.peg, HMPREF1335_RS11650, WP_002382160.1, 1134792.3.1499.peg, HMPREF1335_RS10735, WP_002382757.1, HMPREF1335_RS09165, WP_002383380.1, 1134792.3.1812_17.peg, WP_002361202.1, HMPREF1335_RS13075